. (ModelSEED/MicrobiomeNotebooks): archaetidylserine and archaetidylethanolamine biosynthesis
Organism: Bacteroides fragilis
4 reactions.
The model file names no subsystems; reactions are grouped by the subsystem or pathway that their identifiers have in BiGG, VMH, KEGG or MetaCyc, so a group may be only a fragment of its pathway.

1. rxn44084_c0, EC 2.7.7.67
   (2S)-2,3-bis{[(3R,7R,11R)-3,7,11,15-tetramethylhexadecyl]oxy}propyl phosphate + CTP -> 5'-O-[({[(2S)-2,3-bis{[(3R,7R,11R)-3,7,11,15-tetramethylhexadecyl]oxy}propoxy]phosphinato}oxy)phosphinato]cytidine + PPi  (cytosol)

2. rxn41413_c0, EC 2.7.8.38
   L-Serine + 5'-O-[({[(2S)-2,3-bis{[(3R,7R,11R)-3,7,11,15-tetramethylhexadecyl]oxy}propoxy]phosphinato}oxy)phosphinato]cytidine -> CMP + H+ + (2S,8S,13R,17R,21R)-2-azaniumyl-13,17,21,25-tetramethyl-5-oxido-8-{[(3R,7R,11R)-3,7,11,15-tetramethylhexadecyl]oxy}-4,6,10-trioxa-5-phosphahexacosan-1-oate 5-oxide  (cytosol)

3. rxn45998_c0
   H+ + (2S,8S,13R,17R,21R)-2-azaniumyl-13,17,21,25-tetramethyl-5-oxido-8-{[(3R,7R,11R)-3,7,11,15-tetramethylhexadecyl]oxy}-4,6,10-trioxa-5-phosphahexacosan-1-oate 5-oxide -> CO2 + 2,3-O-phytanyl-sn-glycero-1-phosphoethanolamine  (cytosol)

4. archaetidylserine decarboxylase
   H+ + (2S,8S,12E,16E,20E)-2-azaniumyl-13,17,21,25-tetramethyl-5-oxido-8-{[(2E,6E,10E)-3,7,11,15-tetramethylhexadeca-2,6,10,14-tetraen-1-yl]oxy}-4,6,10-trioxa-5-phosphahexacosa-12,16,20,24-tetraen-1-oate 5-oxide -> CO2 + 2,3-bis-O-geranylgeranyl-sn-glycero-1-phosphoethanolamine  (cytosol)